Fructose and mannose metabolism in Helicobacter pylori SouthAfrica20
Subsystem of 1352356.3 (emmamglass/Bacterial_Pathogens_GENRE_Database), a genome-scale metabolic model of Helicobacter pylori SouthAfrica20. It holds 7 reactions and 7 genes.
The model file names no subsystems; reactions are grouped by the subsystem or pathway that their identifiers have in BiGG, VMH, KEGG or MetaCyc, so a group may be only a fragment of its pathway.
The model names genes by KEGG entries, such as hpys:HPSA20_0130. These are probably homologs, not this organism's own genes.

- L-Fuculose1-phosphate <-> L-Lactaldehyde + Glycerone-phosphate in the cytosol. L-Fuculose-1-Phosphate Lactaldehyde-Lyase (EC 4.1.2.17), encoded by hpys:HPSA20_0130.
- D-fructose-1-phosphate <-> D-Glyceraldehyde + Glycerone-phosphate in the cytosol. D-Fructose 1-phosphate D-glyceraldehyde-3-phosphate-lyase (EC 4.1.2.13), encoded by hpys:HPSA20_0197.
- D-Mannose1-phosphate + GTP -> GDP-mannose + PPi in the cytosol. Mannose-1-Phosphate Guanylyltransferase (EC 2.7.7.13), encoded by hpys:HPSA20_0050.
- GDP-mannose -> H2O + GDP-4-dehydro-D-rhamnose in the cytosol. GDP-D-mannose 4,6-dehydratase (EC 4.2.1.47), encoded by hpys:HPSA20_0051.
- NADPH + GDP-4-dehydro-D-rhamnose + H+ <-> NADP + GDP-L-fucose in the cytosol. GDP-L-fucose synthase (EC 1.1.1.271), encoded by hpys:HPSA20_0052.
- D-Allose 6-phosphate <-> Allulose 6-phosphate in the cytosol. D-Allose-6-Phosphate Aldose-Ketose-Isomerase (EC 5.3.1.-), encoded by hpys:HPSA20_0588.
- D-Mannose1-phosphate <-> D-mannose-6-phosphate in the cytosol. D-Mannose 6-phosphate 1,6-phosphomutase (EC 5.4.2.8), encoded by hpys:HPSA20_1378.